Primary bile acid biosynthesis in an organism or community that the file does not name
Subsystem of rk_C_griseus (natJimenez/eukaryo_methods), a genome-scale metabolic model of an organism or community that the file does not name. It holds 39 reactions and 24 genes.
The model file names no subsystems; reactions are grouped by the subsystem or pathway that their identifiers have in BiGG, VMH, KEGG or MetaCyc, so a group may be only a fragment of its pathway.

- Oxygen + Cholesterol + [Reduced NADPH---hemoprotein reductase] <=> H2O + [Oxidized NADPH---hemoprotein reductase] + 7alpha-Hydroxycholesterol in the system. cholesterol,NADPH-hemoprotein reductase:oxygen oxidoreductase (7alpha-hydroxylating) (EC 1.14.14.23), encoded by EGV95812.1. Included by getKEGGModelForOrganism (using HMMs)
- NAD+ + 7alpha-Hydroxycholesterol <=> NADH + H+ + 7alpha-Hydroxycholest-4-en-3-one in the system. 7alpha-Hydroxycholesterol:NAD+ 3-oxidoreductase (EC 1.1.1.181), encoded by EGW03238.1. Included by getKEGGModelForOrganism (using HMMs)
- NADP+ + 7alpha-Hydroxy-5beta-cholestan-3-one <=> NADPH + H+ + 7alpha-Hydroxycholest-4-en-3-one in the system. 7alpha-Hydroxy-5beta-cholestan-3-one:NADP+ delta4-oxidoreductase (EC 1.3.1.3), encoded by EGV95094.1 or EGV99045.1. Included by getKEGGModelForOrganism (using HMMs)
- Oxygen + [Reduced NADPH---hemoprotein reductase] + 7alpha-Hydroxycholest-4-en-3-one <=> H2O + [Oxidized NADPH---hemoprotein reductase] + 4-Cholesten-7alpha,12alpha-diol-3-one in the system. 7alpha-hydroxycholest-4-en-3-one,[reduced NADPH---hemoprotein reductase]:oxygen oxidoreductase (12alpha-hydroxylating) (EC 1.14.14.139), encoded by EGW04094.1. Included by getKEGGModelForOrganism (using HMMs)
- NADP+ + 7alpha,12alpha-Dihydroxy-5beta-cholestan-3-one <=> NADPH + H+ + 4-Cholesten-7alpha,12alpha-diol-3-one in the system. 7alpha,12alpha-Dihydroxy-5beta-cholestan-3-one:NADP+ delta4-oxidoreductase (EC 1.3.1.3), encoded by EGV95094.1 or EGV99045.1. Included by getKEGGModelForOrganism (using HMMs)
- NAD+ + (24R,25R)-3alpha,7alpha,12alpha,24-Tetrahydroxy-5beta-cholestanoyl-CoA <=> NADH + H+ + 3alpha,7alpha,12alpha-Trihydroxy-5beta-24-oxocholestanoyl-CoA in the system. (24R,25R)-3alpha,7alpha,12alpha,24-tetrahydroxy-5beta-cholestanoyl-CoA:NAD+ oxidoreductase (EC 1.1.1.-), encoded by EGW08657.1. Included by getKEGGModelForOrganism (using HMMs)
- Propanoyl-CoA + Choloyl-CoA <=> CoA + 3alpha,7alpha,12alpha-Trihydroxy-5beta-24-oxocholestanoyl-CoA in the system. 3alpha,7alpha,12alpha-trihydroxy-5beta-cholanoyl-CoA:propanoyl-CoA C-acyltransferase; (EC 2.3.1.176), encoded by EGV97950.1. Included by getKEGGModelForOrganism (using HMMs)
- (24R,25R)-3alpha,7alpha,12alpha,24-Tetrahydroxy-5beta-cholestanoyl-CoA <=> H2O + (24E)-3alpha,7alpha,12alpha-Trihydroxy-5beta-cholest-24-enoyl-CoA in the system. (24R,25R)-3alpha,7alpha,12alpha,24-tetrahydroxy-5beta-cholestanoyl-CoA hydro-lyase [(24E)-3alpha,7alpha,12alpha-trihydroxy-5beta-cholest-24-enoyl-CoA-forming] (EC 4.2.1.107), encoded by EGW08657.1. Included by getKEGGModelForOrganism (using HMMs)
- Acceptor + (25S)-3alpha,7alpha,12alpha-Trihydroxy-5beta-cholestan-26-oyl-CoA <=> Reduced acceptor + (24E)-3alpha,7alpha,12alpha-Trihydroxy-5beta-cholest-24-enoyl-CoA in the system. (25S)-3alpha,7alpha,12alpha-trihydroxy-5beta-cholestan-26-oyl-CoA:acceptor 24,25-oxidoreductase (EC 1.17.99.3), encoded by EGW04673.1 or EGW11202.1. Included by getKEGGModelForOrganism (using HMMs)
- Oxygen + Reduced acceptor + Cholesterol => H2O + Acceptor + 25-Hydroxycholesterol in the system. cholesterol,hydrogen-donor:oxygen oxidoreductase (25-hydroxylating) (EC 1.14.99.38), encoded by EGV91934.1. Included by getKEGGModelForOrganism (using HMMs)
- Acceptor + (25S)-3alpha,7alpha-Dihydroxy-5beta-cholestanoyl-CoA <=> Reduced acceptor + (24E)-3alpha,7alpha-Dihydroxy-5beta-cholest-24-enoyl-CoA in the system. (25S)-3alpha,7alpha-dihydroxy-5beta-cholestanoyl-CoA:acceptor 24,25-oxidoreductase (EC 1.17.99.3), encoded by EGW04673.1 or EGW11202.1. Included by getKEGGModelForOrganism (using HMMs)
- H2O + (24E)-3alpha,7alpha-Dihydroxy-5beta-cholest-24-enoyl-CoA <=> (24R,25R)-3alpha,7alpha,24-Trihydroxy-5beta-cholestanoyl-CoA in the system. (24R,25R)-3alpha,7alpha,24-trihydroxy-5beta-cholestanoyl-CoA hydro-lyase [(24E)-3alpha,7alpha-Dihydroxy-5beta-cholest-24-enoyl-CoA-forming] (EC 4.2.1.107), encoded by EGW08657.1. Included by getKEGGModelForOrganism (using HMMs)
- NAD+ + (24R,25R)-3alpha,7alpha,24-Trihydroxy-5beta-cholestanoyl-CoA <=> NADH + H+ + 3alpha,7alpha-Dihydroxy-5beta-24-oxocholestanoyl-CoA in the system. (24R,25R)-3alpha,7alpha,24-trihydroxy-5beta-cholestanoyl-CoA:NAD+ oxidoreductase (EC 1.1.1.-), encoded by EGW08657.1. Included by getKEGGModelForOrganism (using HMMs)
- Propanoyl-CoA + Chenodeoxycholoyl-CoA <=> CoA + 3alpha,7alpha-Dihydroxy-5beta-24-oxocholestanoyl-CoA in the system. Propanoyl-CoA:acetyl-CoA C-acyltransferase; (EC 2.3.1.176), encoded by EGV97950.1. Included by getKEGGModelForOrganism (using HMMs)
- Oxygen + [Reduced NADPH---hemoprotein reductase] + 25-Hydroxycholesterol => H2O + [Oxidized NADPH---hemoprotein reductase] + Cholest-5-ene-3beta,7alpha,25-triol in the system. cholest-5-ene-3beta,25-diol,[NADPH---hemoprotein reductase]:oxygen oxidoreductase (7alpha-hydroxylating) (EC 1.14.14.29), encoded by EGW12548.1. Included by getKEGGModelForOrganism (using HMMs)
- NAD+ + Cholest-5-ene-3beta,7alpha,25-triol => NADH + H+ + 7alpha,25-Dihydroxy-4-cholesten-3-one in the system. cholest-5-ene-3beta,7alpha,25-triol:NAD+ 3-oxidoreductase (EC 1.1.1.181), encoded by EGW03238.1. Included by getKEGGModelForOrganism (using HMMs)
- NAD+ + 3alpha,7alpha-Dihydroxy-5beta-cholestane <=> NADH + H+ + 7alpha-Hydroxy-5beta-cholestan-3-one in the system. 3alpha,7alpha-Dihydroxy-5beta-cholestane:NAD+ oxidoreductase (B-specific) (EC 1.1.1.50), encoded by EGV95094.1 or EGV95093.1. Included by getKEGGModelForOrganism (using HMMs)
- NADP+ + 3alpha,7alpha-Dihydroxy-5beta-cholestane <=> NADPH + H+ + 7alpha-Hydroxy-5beta-cholestan-3-one in the system. 3alpha,7alpha-Dihydroxy-5beta-cholestane:NADP+ oxidoreductase (B-specific) (EC 1.1.1.50), encoded by EGV95094.1 or EGV95093.1. Included by getKEGGModelForOrganism (using HMMs)
- NAD+ + 3alpha,7alpha,12alpha-Trihydroxy-5beta-cholestane <=> NADH + H+ + 7alpha,12alpha-Dihydroxy-5beta-cholestan-3-one in the system. 3alpha,7alpha,12alpha-Trihydroxy-5beta-cholestane:NAD+ oxidoreductase (B-specific) (EC 1.1.1.50), encoded by EGV95094.1 or EGV95093.1. Included by getKEGGModelForOrganism (using HMMs)
- NADP+ + 3alpha,7alpha,12alpha-Trihydroxy-5beta-cholestane <=> NADPH + H+ + 7alpha,12alpha-Dihydroxy-5beta-cholestan-3-one in the system. 3alpha,7alpha,12alpha-Trihydroxy-5beta-cholestane:NADP+ oxidoreductase (B-specific) (EC 1.1.1.50), encoded by EGV95094.1 or EGV95093.1. Included by getKEGGModelForOrganism (using HMMs)
- Oxygen + Cholesterol + [Reduced NADPH---hemoprotein reductase] => H2O + [Oxidized NADPH---hemoprotein reductase] + Cerebrosterol in the system. cholesterol,NADPH-hemoprotein reductase:oxygen oxidoreductase (24-hydroxylating) (EC 1.14.14.25), encoded by EGW10779.1. Included by getKEGGModelForOrganism (using HMMs)
- Oxygen + [Reduced NADPH---hemoprotein reductase] + Cerebrosterol => H2O + [Oxidized NADPH---hemoprotein reductase] + (24S)-Cholest-5-ene-3beta,7alpha,24-triol in the system. (24S)-cholest-5-ene-3beta,24-diol,NADPH-hemoprotein reductase:oxygen oxidoreductase (7alpha-hydroxylating) (EC 1.14.14.26), encoded by EGW13963.1. Included by getKEGGModelForOrganism (using HMMs)
- NAD+ + (24S)-Cholest-5-ene-3beta,7alpha,24-triol => NADH + H+ + 7alpha,24-Dihydroxy-4-cholesten-3-one in the system. (24S)-cholest-5-ene-3beta,7alpha,24-triol:NAD+ 3-oxidoreductase (EC 1.1.1.181), encoded by EGW03238.1. Included by getKEGGModelForOrganism (using HMMs)
- Oxygen + [Reduced NADPH---hemoprotein reductase] + Cholest-5-ene-3beta,26-diol => H2O + [Oxidized NADPH---hemoprotein reductase] + 7alpha,27-Dihydroxycholesterol in the system. cholest-5-ene-3beta,26-diol,[NADPH---hemoprotein reductase]:oxygen oxidoreductase (7alpha-hydroxylating) (EC 1.14.14.23, 1.14.14.29), encoded by EGV95812.1 or EGW12548.1. Included by getKEGGModelForOrganism (using HMMs)
- NAD+ + 7alpha,27-Dihydroxycholesterol => NADH + H+ + 7alpha,26-Dihydroxy-4-cholesten-3-one in the system. 7alpha,27-dihydroxycholesterol:NAD+ 3-oxidoreductase (EC 1.1.1.181), encoded by EGW03238.1. Included by getKEGGModelForOrganism (using HMMs)
- NADPH + Oxygen + H+ + 3beta-Hydroxy-5-cholestenoate => H2O + NADP+ + 3beta,7alpha-Dihydroxy-5-cholestenoate in the system. 3beta-hydroxy-5-cholestenoate,NADPH:oxygen oxidoreductase (7alpha-hydroxylating) (EC 1.14.14.29), encoded by EGW12548.1. Included by getKEGGModelForOrganism (using HMMs)
- NAD+ + 3beta,7alpha-Dihydroxy-5-cholestenoate => NADH + H+ + 7alpha-Hydroxy-3-oxo-4-cholestenoate in the system. 3beta,7alpha-dihydroxy-5-cholestenoate:NAD+ 3-oxidoreductase (EC 1.1.1.181), encoded by EGW03238.1. Included by getKEGGModelForOrganism (using HMMs)
- ATP + CoA + 3alpha,7alpha,12alpha-Trihydroxy-5beta-cholestanoate <=> Diphosphate + AMP + (25R)-3alpha,7alpha,12alpha-Trihydroxy-5beta-cholestan-26-oyl-CoA in the system. 3alpha,7alpha,12alpha-trihydroxy-5beta-cholestanoate:CoA ligase (AMP-forming) (EC 6.2.1.7), encoded by EGW00180.1 or EGV98135.1 or EGW04996.1 or EGW06764.1 or EGW09791.1 or EGV97477.1. Included by getKEGGModelForOrganism (using HMMs)
- (25R)-3alpha,7alpha,12alpha-Trihydroxy-5beta-cholestan-26-oyl-CoA <=> (25S)-3alpha,7alpha,12alpha-Trihydroxy-5beta-cholestan-26-oyl-CoA in the system. 3alpha,7alpha,12alpha-trihydroxy-5beta-cholestan-26-oyl-CoA 25-epimerase (EC 5.1.99.4), encoded by EGV92304.1. Included by getKEGGModelForOrganism (using HMMs)
- ATP + CoA + 3alpha,7alpha-Dihydroxy-5beta-cholestanate <=> Diphosphate + AMP + (25R)-3alpha,7alpha-Dihydroxy-5beta-cholestanoyl-CoA in the system. 3alpha,7alpha-dihydroxy-5beta-cholestanate:CoA ligase (AMP-forming) (EC 6.2.1.7), encoded by EGW00180.1 or EGV98135.1 or EGW04996.1 or EGW06764.1 or EGW09791.1 or EGV97477.1. Included by getKEGGModelForOrganism (using HMMs)
- (25R)-3alpha,7alpha-Dihydroxy-5beta-cholestanoyl-CoA <=> (25S)-3alpha,7alpha-Dihydroxy-5beta-cholestanoyl-CoA in the system. 3alpha,7alpha-dihydroxy-5beta-cholestanoyl-CoA 25-epimerase (EC 5.1.99.4), encoded by EGV92304.1. Included by getKEGGModelForOrganism (using HMMs)
- ATP + CoA + Cholic acid <=> Diphosphate + AMP + Choloyl-CoA in the system. Cholate:CoA ligase (AMP-forming) (EC 6.2.1.7), encoded by EGW00180.1 or EGV98135.1 or EGW04996.1 or EGW06764.1 or EGW09791.1 or EGV97477.1. Included by getKEGGModelForOrganism (using HMMs)
- Glycine + Choloyl-CoA <=> CoA + Glycocholate in the system. Choloyl-CoA:glycine N-choloyltransferase (EC 2.3.1.65), encoded by EGW01599.1 or EGW01598.1. Included by getKEGGModelForOrganism (using HMMs)
- Taurine + Choloyl-CoA <=> CoA + Taurocholate in the system. Choloyl-CoA:glycine N-choloyltransferase (EC 2.3.1.65), encoded by EGW01599.1 or EGW01598.1. Included by getKEGGModelForOrganism (using HMMs)
- H2O + Choloyl-CoA <=> CoA + Cholic acid in the system. choloyl-CoA hydrolase (EC 3.1.2.27), encoded by EGV98313.1. Included by getKEGGModelForOrganism (using HMMs)
- CoA + Chenodeoxycholate <=> H2O + Chenodeoxycholoyl-CoA in the system. chenodeoxycholoyl-CoA hydrolase (EC 3.1.2.27), encoded by EGV98313.1. Included by getKEGGModelForOrganism (using HMMs)
- Diphosphate + AMP + Chenodeoxycholoyl-CoA <=> ATP + CoA + Chenodeoxycholate in the system. chenodeoxycholate:CoA ligase (AMP-forming) (EC 6.2.1.7), encoded by EGW00180.1 or EGV98135.1 or EGW04996.1 or EGW06764.1 or EGW09791.1 or EGV97477.1. Included by getKEGGModelForOrganism (using HMMs)
- Glycine + Chenodeoxycholoyl-CoA => CoA + Glycochenodeoxycholate in the system. 3alpha,7alpha-dihydroxy-5beta-cholanoyl-CoA:glycine N-choloyltransferase; (EC 2.3.1.65), encoded by EGW01599.1 or EGW01598.1. Included by getKEGGModelForOrganism (using HMMs)
- Taurine + Chenodeoxycholoyl-CoA => CoA + Taurochenodeoxycholate in the system. 3alpha,7alpha-dihydroxy-5beta-cholanoyl-CoA:taurine N-choloyltransferase; (EC 2.3.1.65), encoded by EGW01599.1 or EGW01598.1. Included by getKEGGModelForOrganism (using HMMs)

Genes: EGV95812.1, EGW00180.1, EGV98135.1, EGW04996.1, EGW06764.1, EGW09791.1, EGV97477.1, EGW01599.1, EGW01598.1, EGV97950.1, EGV98313.1, EGW03238.1, EGW08657.1, EGV95094.1, EGV99045.1, EGV95093.1, EGW04094.1, EGW10779.1, EGW13963.1, EGW12548.1, EGV91934.1, EGV92304.1, EGW04673.1, EGW11202.1